One subsystem of Escherichia_coli_MODEL (pavan-kumar-s/community_modelling), a genome-scale metabolic model of Escherichia coli: 7 reactions and 6 genes.
The model file names no subsystems; reactions are grouped by the subsystem or pathway that their identifiers have in BiGG, VMH, KEGG or MetaCyc, so a group may be only a fragment of its pathway.

reaction | equation | compartment | EC | gene rule | PMID
1,4-dihydroxy-2-naphthoate octaprenyltransferase | 1-4-Dihydroxy-2-naphthoate + Farnesylfarnesylgeraniol -> CO2 + PPi + 2-Demethylmenaquinol 8 | cytosol | 2.5.1.74 | Escherichia_coli.CDS.2595 | -
S-adenosylmethione:2-demthylmenaquinole methyltransferase (menaquinone 8) | S-Adenosyl-L-methionine + 2-Demethylmenaquinol 8 <-> S-Adenosyl-homocysteine + H+ + Menaquinol 8 | cytosol | 2.1.1.163 | Escherichia_coli.CDS.2496 | -
5-demethylubiquinone-8 methyltransferase | S-Adenosyl-L-methionine + 2-Octaprenyl-3-methyl-5-hydroxy-6-methoxy-1,4-benzoquinol <-> S-Adenosyl-homocysteine + H+ + Ubiquinol-8 | cytosol | 2.1.1.64 | Escherichia_coli.CDS.861 | -
2-Octaprenyl-6-methoxy-benzoquinol methylase | S-Adenosyl-L-methionine + 2-Octaprenyl-6-methoxy-1,4-benzoquinol <-> S-Adenosyl-homocysteine + H+ + 2-Octaprenyl3-methyl-6-methoxy- 1,4-benzoquinol | cytosol | 2.1.1.201 | Escherichia_coli.CDS.2496 | -
GTP 7,8-8,9-dihydrolase | H2O + GTP -> Formate + H+ + 7,8-Dihydroneopterin 3'-triphosphate | cytosol | 3.5.4.16 | Escherichia_coli.CDS.759 | -
rxn00418 | ATP + L-Serine -> PPi + (L-Seryl)adenylate | cytosol | 2.7.7.- | Escherichia_coli.CDS.3681 | -
ATP:2,3-dihydroxybenzoate adenylyltransferase | ATP + 2,3-Dihydroxybenzoate -> PPi + (2,3-Dihydroxybenzoyl)adenylate | cytosol | 2.7.7.58 | Escherichia_coli.CDS.3689 | -

Genes: Escherichia_coli.CDS.2595, Escherichia_coli.CDS.861, Escherichia_coli.CDS.759, Escherichia_coli.CDS.3681, Escherichia_coli.CDS.2496, Escherichia_coli.CDS.3689

Subsystem: superpathway of chorismate metabolism